# Biosynthesis of nucleotide sugars - Rhodococcus aetherivorans
KEGG pathway rav01250
Organism: Rhodococcus aetherivorans (Prokaryotes > Bacteria > Actinomycetota > Rhodococcus)
Projected from a reference pathway through KEGG orthologs, so not all of it need apply to this organism.
Class: Pathway map

UDP-MurNAc biosynthesis, Fru-6P => UDP-MurNAc (module M00995, complete in this genome)
1) D-Fructose 6-phosphate => D-Glucosamine 6-phosphate. L-Glutamine + D-Fructose 6-phosphate <=> L-Glutamate + D-Glucosamine 6-phosphate (R00768, EC 2.6.1.16). Catalysed by glutamine---fructose-6-phosphate transaminase (isomerizing): AAT18_17995.
2) D-Glucosamine 6-phosphate => alpha-D-Glucosamine 1-phosphate. alpha-D-Glucosamine 1-phosphate <=> D-Glucosamine 6-phosphate (R02060, EC 5.4.2.10). Catalysed by phosphoglucosamine mutase: AAT18_18015.
3) alpha-D-Glucosamine 1-phosphate => N-Acetyl-alpha-D-glucosamine 1-phosphate. Acetyl-CoA + alpha-D-Glucosamine 1-phosphate <=> CoA + N-Acetyl-alpha-D-glucosamine 1-phosphate (R05332, EC 2.3.1.157). Catalysed by bifunctional UDP-N-acetylglucosamine pyrophosphorylase / glucosamine-1-phosphate N-acetyltransferase: glmU (AAT18_07345).
4) N-Acetyl-alpha-D-glucosamine 1-phosphate => UDP-N-acetyl-alpha-D-glucosamine. UTP + N-Acetyl-alpha-D-glucosamine 1-phosphate <=> Diphosphate + UDP-N-acetyl-alpha-D-glucosamine (R00416, EC 2.7.7.23). Catalysed by bifunctional UDP-N-acetylglucosamine pyrophosphorylase / glucosamine-1-phosphate N-acetyltransferase: glmU.
5) UDP-N-acetyl-alpha-D-glucosamine => UDP-N-acetyl-3-(1-carboxyvinyl)-D-glucosamine. Phosphoenolpyruvate + UDP-N-acetyl-alpha-D-glucosamine <=> UDP-N-acetyl-3-(1-carboxyvinyl)-D-glucosamine + Orthophosphate (R00660, EC 2.5.1.7). Catalysed by UDP-N-acetylglucosamine 1-carboxyvinyltransferase: AAT18_10250.
6) UDP-N-acetyl-3-(1-carboxyvinyl)-D-glucosamine => UDP-N-acetylmuramate. UDP-N-acetylmuramate + NAD+ <=> UDP-N-acetyl-3-(1-carboxyvinyl)-D-glucosamine + NADH + H+ (R03191, EC 1.3.1.98). Catalysed by UDP-N-acetylmuramate dehydrogenase: murB (AAT18_19490). Alternatively: UDP-N-acetylmuramate + NADP+ <=> UDP-N-acetyl-3-(1-carboxyvinyl)-D-glucosamine + NADPH + H+ (R03192, EC 1.3.1.98). Catalysed by UDP-N-acetylmuramate dehydrogenase: murB.

UDP-Glc biosynthesis, Glc => UDP-Glc (module M00549, complete in this genome)
1) alpha-D-Glucose => alpha-D-Glucose 6-phosphate. ATP + alpha-D-Glucose <=> ADP + alpha-D-Glucose 6-phosphate (R01786, EC 2.7.1.2). Catalysed by glucokinase: AAT18_15485, AAT18_22520, AAT18_25445. Alternatively: Polyphosphate + alpha-D-Glucose <=> Polyphosphate + alpha-D-Glucose 6-phosphate (R02189, EC 2.7.1.63). Catalysed by polyphosphate glucokinase: AAT18_12200.
2) alpha-D-Glucose 6-phosphate => D-Glucose 1-phosphate. D-Glucose 1-phosphate <=> alpha-D-Glucose 6-phosphate (R00959, EC 5.4.2.2). Catalysed by phosphoglucomutase: AAT18_16780.
3) D-Glucose 1-phosphate => UDP-glucose. UTP + D-Glucose 1-phosphate <=> Diphosphate + UDP-glucose (R00289, EC 2.7.7.9). Catalysed by UTP--glucose-1-phosphate uridylyltransferase: AAT18_06985, AAT18_20995.

dTDP-L-Rha biosynthesis, Glc-1P => dTDP-L-Rha (module M00793, complete in this genome)
1) D-Glucose 1-phosphate => dTDP-glucose. dTTP + D-Glucose 1-phosphate <=> Diphosphate + dTDP-glucose (R02328, EC 2.7.7.24). Catalysed by glucose-1-phosphate thymidylyltransferase: AAT18_01600.
2) dTDP-glucose => dTDP-4-oxo-6-deoxy-D-glucose. dTDP-glucose <=> dTDP-4-oxo-6-deoxy-D-glucose + H2O (R06513, EC 4.2.1.46). Catalysed by dTDP-glucose 4,6-dehydratase: AAT18_01605.
3) dTDP-4-oxo-6-deoxy-D-glucose <=> dTDP-4-dehydro-beta-L-rhamnose (R06514, EC 5.1.3.13). Catalysed by dTDP-4-dehydrorhamnose 3,5-epimerase: AAT18_07515.
4) dTDP-4-dehydro-beta-L-rhamnose => dTDP-L-rhamnose. dTDP-L-rhamnose + NADP+ <=> dTDP-4-dehydro-beta-L-rhamnose + NADPH + H+ (R02777, EC 1.1.1.133). Catalysed by dTDP-4-dehydrorhamnose reductase: AAT18_17260.

UDP-Gal biosynthesis, Gal => UDP-Gal (module M00554, complete in this genome)
1) alpha-D-Galactose => alpha-D-Galactose 1-phosphate. ATP + alpha-D-Galactose <=> ADP + alpha-D-Galactose 1-phosphate (R01092, EC 2.7.1.6). Catalysed by galactokinase: AAT18_20570.
2) alpha-D-Galactose 1-phosphate => UDP-alpha-D-galactose. UDP-glucose + alpha-D-Galactose 1-phosphate <=> D-Glucose 1-phosphate + UDP-alpha-D-galactose (R00955, EC 2.7.7.12). Catalysed by UDPglucose--hexose-1-phosphate uridylyltransferase: AAT18_20575.

GDP-L-Fuc biosynthesis, GDP-Man => GDP-L-Fuc (module M01016, complete in this genome)
1) GDP-mannose => GDP-4-dehydro-6-deoxy-D-mannose. GDP-mannose <=> GDP-4-dehydro-6-deoxy-D-mannose + H2O (R00888, EC 4.2.1.47). Catalysed by GDPmannose 4,6-dehydratase: AAT18_07405.
2) GDP-4-dehydro-6-deoxy-D-mannose => GDP-L-fucose. GDP-L-fucose + NADP+ <=> GDP-4-dehydro-6-deoxy-D-mannose + NADPH + H+ (R05692, EC 1.1.1.271). Catalysed by GDP-L-fucose synthase: AAT18_07410.

UDP-Galf biosynthesis, UDP-Glc => UDP-Galf (module M01004, complete in this genome)
1) UDP-glucose <=> UDP-alpha-D-galactose (R00291, EC 5.1.3.2). Catalysed by UDP-glucose 4-epimerase: AAT18_01610, AAT18_12125, AAT18_19325.
2) UDP-alpha-D-galactose <=> UDP-alpha-D-galactofuranose (R00505, EC 5.4.99.9). Catalysed by UDP-galactopyranose mutase: AAT18_01465.

GDP-D-Rha4N biosynthesis, Fru-6P => GDP-D-Rha4N (module M01006, partly present)
1) D-Fructose 6-phosphate <=> D-Mannose 6-phosphate. D-Mannose 6-phosphate <=> D-Fructose 6-phosphate (R00772, EC 5.3.1.8). Catalysed by mannose-6-phosphate isomerase: AAT18_17200, AAT18_21005.
2) D-Mannose 6-phosphate => D-Mannose 1-phosphate. Reaction R01818. No gene is listed for this step.
3) D-Mannose 1-phosphate => GDP-mannose. GTP + D-Mannose 1-phosphate <=> Diphosphate + GDP-mannose (R00885, EC 2.7.7.13). Catalysed by mannose-1-phosphate guanylyltransferase: AAT18_17250, AAT18_21010.
4) GDP-mannose => GDP-4-dehydro-6-deoxy-D-mannose. Reaction R00888 (AAT18_07405), as in step 1 of module M01016.
5) GDP-4-dehydro-6-deoxy-D-mannose => GDP-4-amino-4,6-dideoxy-alpha-D-mannose. Reaction R10460. No gene is listed for this step.

Further reactions
* Sedoheptulose 7-phosphate <=> D-glycero-beta-D-manno-Heptose 7-phosphate (R05645, EC 5.3.1.28). Catalysed by D-sedoheptulose 7-phosphate isomerase: AAT18_02905.
* D-Glucose 1-phosphate => CDP-glucose. CTP + D-Glucose 1-phosphate <=> Diphosphate + CDP-glucose (R00956, EC 2.7.7.33). Catalysed by glucose-1-phosphate cytidylyltransferase: AAT18_07530.
* CDP-4-dehydro-6-deoxy-D-glucose => CDP-4-dehydro-3,6-dideoxy-D-glucose. CDP-4-dehydro-3,6-dideoxy-D-glucose + NAD+ + H2O <=> CDP-4-dehydro-6-deoxy-D-glucose + NADH + H+ (R03391, EC 1.17.1.1). Catalysed by CDP-4-dehydro-6-deoxyglucose reductase, E1: AAT18_24990.
* CDP-4-dehydro-6-deoxy-D-glucose => CDP-4-dehydro-3,6-dideoxy-D-glucose. CDP-4-dehydro-3,6-dideoxy-D-glucose + NADP+ + H2O <=> CDP-4-dehydro-6-deoxy-D-glucose + NADPH + H+ (R03392, EC 1.17.1.1). Catalysed by CDP-4-dehydro-6-deoxyglucose reductase, E1: AAT18_24990.
* Sedoheptulose 7-phosphate <=> D-glycero-alpha-D-manno-Heptose 7-phosphate (R09769, EC 5.3.1.28). Catalysed by D-sedoheptulose 7-phosphate isomerase: AAT18_02905.
* UDP-glucose => UDP-glucuronate. UDP-glucose + H2O + 2 NAD+ <=> UDP-glucuronate + 2 NADH + 2 H+ (R00286, EC 1.1.1.22). Catalysed by UDPglucose 6-dehydrogenase: AAT18_20985, AAT18_21000.
* D-Glucose 1-phosphate => ADP-glucose. ATP + D-Glucose 1-phosphate <=> Diphosphate + ADP-glucose (R00948, EC 2.7.7.27). Catalysed by glucose-1-phosphate adenylyltransferase: AAT18_08425.
* alpha-D-Glucose 6-phosphate <=> D-Fructose 6-phosphate (R13199, EC 5.3.1.9). Catalysed by glucose-6-phosphate isomerase: AAT18_06755, AAT18_24570.
* UDP-L-arabinose <=> UDP-L-arabinofuranose (R09009, EC 5.4.99.9). Catalysed by UDP-galactopyranose mutase: AAT18_01465.
* D-Fructose => D-Fructose 6-phosphate. ATP + D-Fructose <=> ADP + D-Fructose 6-phosphate (R00760, EC 2.7.1.4). Catalysed by fructokinase: AAT18_08065.

Modules complete in this genome
* UDP-Glc biosynthesis, Glc => UDP-Glc (M00549)
* UDP-Gal biosynthesis, Gal => UDP-Gal (M00554)
* dTDP-L-Rha biosynthesis, Glc-1P => dTDP-L-Rha (M00793)
* UDP-GlcNAc biosynthesis, prokaryotes, Fru-6P => UDP-GlcNAc (M00909)
* UDP-MurNAc biosynthesis, Fru-6P => UDP-MurNAc (M00995)
* GDP-L-Fuc biosynthesis, GDP-Man => GDP-L-Fuc (M01016)
* UDP-Galf biosynthesis, UDP-Glc => UDP-Galf (M01004)
